Lactobacillus rhamnosus strain Lrh17 (Tjmoutinho/Lactobacillus): Fatty acid elongation
Organism: Lacticaseibacillus rhamnosus
6 reactions and 1 gene.
The model file names no subsystems; reactions are grouped by the subsystem or pathway that their identifiers have in BiGG, VMH, KEGG or MetaCyc, so a group may be only a fragment of its pathway.

1. Hexanoyl-CoA:acetyl-CoA C-acyltransferase (rxn03248_c), EC 2.3.1.16
   Acetyl-CoA + Hexanoyl-CoA <=> CoA + 3-Oxooctanoyl-CoA  (cytosol)
   Genes: 47715_._165_._peg_._2667

2. Octanoyl-CoA:acetyl-CoA C-acyltransferase (rxn02680_c), EC 2.3.1.16
   Acetyl-CoA + Octanoyl-CoA <=> CoA + 3-Oxodecanoyl-CoA  (cytosol)
   Genes: 47715_._165_._peg_._2667

3. myristoyl-CoA:acetylCoA C-myristoyltransferase (rxn02804_c), EC 2.3.1.155, 2.3.1.16
   Acetyl-CoA + Myristoyl-CoA <=> CoA + 3-Oxopalmitoyl-CoA  (cytosol)
   Genes: 47715_._165_._peg_._2667

4. Decanoyl-CoA:acetyl-CoA C-acyltransferase (rxn03243_c), EC 2.3.1.16
   Acetyl-CoA + Decanoyl-CoA <=> CoA + 3-Oxododecanoyl-CoA  (cytosol)
   Genes: 47715_._165_._peg_._2667

5. butanoyl-CoA:acetyl-CoA C-butanoyltransferase (rxn00874_c), EC 2.3.1.16, 2.3.1.9
   Acetyl-CoA + Butyryl-CoA <=> CoA + 3-Oxohexanoyl-CoA  (cytosol)
   Genes: 47715_._165_._peg_._2667 or 47715_._165_._peg_._2667

6. Lauroyl-CoA:acetyl-CoA C-acyltransferase (rxn06510_c), EC 2.3.1.16
   Acetyl-CoA + Lauroyl-CoA <=> CoA + 3-Oxotetradecanoyl-CoA  (cytosol)
   Genes: 47715_._165_._peg_._2667